Pathway: Biosynthesis of cofactors - Streptomyces durmitorensis (part 2 of 2)
KEGG pathway sdur01240
Organism: Streptomyces durmitorensis (Prokaryotes > Bacteria > Actinomycetota > Streptomyces)
Genes are placed on KEGG's reference pathway by orthology. The organism may not use every step.

## Cobalamin biosynthesis, anaerobic, uroporphyrinogen III => sirohydrochlorin => cobyrinate a,c-diamide (module M00924, partly present)
(11) Cobalt-precorrin 7 => Cobalt-precorrin 8. Cobalt-precorrin 7 + S-Adenosyl-L-methionine <=> Cobalt-precorrin 8 + S-Adenosyl-L-homocysteine (R07775, EC 2.1.1.289). Catalysed by precorrin-6B C5,15-methyltransferase / cobalt-precorrin-6B C5,C15-methyltransferase: cbiE.
(12) Cobalt-precorrin 8 <=> Cobyrinate (R05814, EC 5.4.99.60). Catalysed by precorrin-8X/cobalt-precorrin-8 methylmutase: M4V62_02095.
(13) Cobyrinate => Cob(II)yrinate a,c diamide. Cobyrinate + 2 L-Glutamine + 2 ATP + 2 H2O <=> Cob(II)yrinate a,c diamide + 2 L-Glutamate + 2 ADP + 2 Orthophosphate (R05815, EC 6.3.5.11). Catalysed by cobyrinic acid a,c-diamide synthase: M4V62_32170.

## Heme biosynthesis, plants and bacteria, glutamate => heme (module M00121, partly present)
(1) L-Glutamate => L-Glutamyl-tRNA(Glu). tRNA(Glu) + L-Glutamate + ATP <=> L-Glutamyl-tRNA(Glu) + Diphosphate + AMP (R05578, EC 6.1.1.17). Catalysed by glutamyl-tRNA synthetase: gltX (M4V62_13670).
(2) L-Glutamyl-tRNA(Glu) => (S)-4-Amino-5-oxopentanoate. Reaction R04109 (M4V62_19570), as in step 1 of module M00926.
(3) (S)-4-Amino-5-oxopentanoate => 5-Aminolevulinate. Reaction R02272 (M4V62_06570, hemL), as in step 2 of module M00926.
(4) 5-Aminolevulinate => Porphobilinogen. Reaction R00036 (hemB), as in step 3 of module M00926.
(5) Porphobilinogen => Hydroxymethylbilane. Reaction R00084 (hemC), as in step 4 of module M00926.
(6) Hydroxymethylbilane => Uroporphyrinogen III. Reaction R03165 (M4V62_25970, M4V62_19560), as in step 5 of module M00926.
(7) Uroporphyrinogen III => Coproporphyrinogen III. Reaction R03197 (hemE), as in step 6 of module M00926.
(8) Coproporphyrinogen III => Protoporphyrinogen IX. Reaction R03220 or R06895. No gene is listed for this step.
(9) Protoporphyrinogen IX => Protoporphyrin. Protoporphyrinogen IX + 3 Oxygen <=> Protoporphyrin + 3 Hydrogen peroxide (R03222, EC 1.3.3.4). Catalysed by protoporphyrinogen/coproporphyrinogen III oxidase: hemG.
(10) Protoporphyrin => Heme. Protoporphyrin + Fe2+ <=> Heme + 2 H+ (R00310, EC 4.98.1.1). Catalysed by protoporphyrin/coproporphyrin ferrochelatase: M4V62_12150.

## De novo pyrimidine biosynthesis, glutamine (+ PRPP) => UMP (module M00051, partly present)
(1) L-Glutamine => Carbamoyl phosphate. 2 ATP + L-Glutamine + HCO3- + H2O <=> 2 ADP + Orthophosphate + L-Glutamate + Carbamoyl phosphate (R00575, EC 6.3.5.5). Catalysed by carbamoyl-phosphate synthase large subunit: carB (M4V62_34680); carbamoyl-phosphate synthase small subunit: carA (M4V62_34675).
(2) Carbamoyl phosphate => N-Carbamoyl-L-aspartate. Carbamoyl phosphate + L-Aspartate <=> Orthophosphate + N-Carbamoyl-L-aspartate (R01397, EC 2.1.3.2). Catalysed by aspartate carbamoyltransferase catalytic subunit: M4V62_34660.
(3) N-Carbamoyl-L-aspartate => (S)-Dihydroorotate. (S)-Dihydroorotate + H2O <=> N-Carbamoyl-L-aspartate (R01993, EC 3.5.2.3). Catalysed by dihydroorotase: M4V62_34665.
(4) (S)-Dihydroorotate => Orotate. (S)-Dihydroorotate + Quinone <=> Orotate + Hydroquinone (R01868, EC 1.3.5.2). Catalysed by dihydroorotate dehydrogenase: M4V62_34685.
(5) Orotate + 5-Phospho-alpha-D-ribose 1-diphosphate => Orotidine 5'-phosphate. Orotidine 5'-phosphate + Diphosphate <=> Orotate + 5-Phospho-alpha-D-ribose 1-diphosphate (R01870, EC 2.4.2.10). Catalysed by orotate phosphoribosyltransferase: pyrE (M4V62_20780).
(6) Orotidine 5'-phosphate => UMP. Orotidine 5'-phosphate <=> UMP + CO2 (R00965, EC 4.1.1.23). Catalysed by orotidine-5'-phosphate decarboxylase: pyrF (M4V62_34690).

## NAD biosynthesis, tryptophan => quinolinate => NAD (module M00912, partly present)
(1) L-Tryptophan => L-Formylkynurenine. L-Tryptophan + Oxygen <=> L-Formylkynurenine (R00678, EC 1.13.11.11). Catalysed by tryptophan 2,3-dioxygenase: M4V62_20765.
(2) L-Formylkynurenine => L-Kynurenine. Reaction R01959. No gene is listed for this step.
(3) L-Kynurenine => 3-Hydroxy-L-kynurenine. Reaction R01960. No gene is listed for this step.
(4) 3-Hydroxy-L-kynurenine => 3-Hydroxyanthranilate. 3-Hydroxy-L-kynurenine + H2O <=> 3-Hydroxyanthranilate + L-Alanine (R02668, EC 3.7.1.3). Catalysed by kynureninase: kynU (M4V62_20760).
(5) 3-Hydroxyanthranilate => 2-Amino-3-carboxymuconate semialdehyde. Reaction R02665. No gene is listed for this step.
(6) 2-Amino-3-carboxymuconate semialdehyde => Quinolinate. Quinolinate + H2O <=> 2-Amino-3-carboxymuconate semialdehyde (R04293). Non-enzymatic.
(7) Quinolinate => Nicotinate D-ribonucleotide. Reaction R03348 (nadC), as in step 3 of module M00115.
(8) Nicotinate D-ribonucleotide => Deamino-NAD+. Reaction R03005 (nadD), as in step 4 of module M00115.
(9) Deamino-NAD+ => NAD+. Reaction R00189 (nadE), as in step 5 of module M00115. Alternatively: Reaction R00257 (M4V62_29745), as in step 5 of module M00115.

## Thiamine biosynthesis, prokaryotes, AIR (+ DXP/glycine) => TMP/TPP (module M00895, partly present)
(1) Sulfur-carrier protein => Adenylyl-[sulfur-carrier protein]. Reaction R07459. No gene is listed for this step.
(2) Adenylyl-[sulfur-carrier protein] => Thiocarboxy-[sulfur-carrier protein]. Reaction R07461. No gene is listed for this step.
(3) New starting compound: Glycine => Iminoglycine. Glycine + Oxygen <=> Iminoglycine + Hydrogen peroxide (R07463, EC 1.4.3.19). Catalysed by glycine oxidase: thiO (M4V62_30555).
(4) 1-Deoxy-D-xylulose 5-phosphate + Iminoglycine + Thiocarboxy-[sulfur-carrier protein] => 2-[(2R,5Z)-2-Carboxy-4-methylthiazol-5(2H)-ylidene]ethyl phosphate. 1-Deoxy-D-xylulose 5-phosphate + Iminoglycine + Thiocarboxy-[sulfur-carrier protein] <=> 2-[(2R,5Z)-2-Carboxy-4-methylthiazol-5(2H)-ylidene]ethyl phosphate + Sulfur-carrier protein + 2 H2O (R10247, EC 2.8.1.10). Catalysed by thiazole synthase: M4V62_30545.
(5) 2-[(2R,5Z)-2-Carboxy-4-methylthiazol-5(2H)-ylidene]ethyl phosphate => 2-(2-Carboxy-4-methylthiazol-5-yl)ethyl phosphate. Reaction R09977. No gene is listed for this step.
(6) New starting compound: Aminoimidazole ribotide => 4-Amino-2-methyl-5-(phosphooxymethyl)pyrimidine. Aminoimidazole ribotide + S-Adenosyl-L-methionine <=> 4-Amino-2-methyl-5-(phosphooxymethyl)pyrimidine + 5'-Deoxyadenosine + L-Methionine + Formate + CO (R03472, EC 4.1.99.17). Catalysed by phosphomethylpyrimidine synthase: thiC (M4V62_21870).
(7) 4-Amino-2-methyl-5-(phosphooxymethyl)pyrimidine => 4-Amino-5-hydroxymethyl-2-methylpyrimidine diphosphate. ATP + 4-Amino-2-methyl-5-(phosphooxymethyl)pyrimidine <=> ADP + 4-Amino-5-hydroxymethyl-2-methylpyrimidine diphosphate (R04509, EC 2.7.4.7). Catalysed by hydroxymethylpyrimidine/phosphomethylpyrimidine kinase: thiD (M4V62_00255).
(8) 4-Amino-5-hydroxymethyl-2-methylpyrimidine diphosphate + 2-(2-Carboxy-4-methylthiazol-5-yl)ethyl phosphate => Thiamin monophosphate. 4-Amino-5-hydroxymethyl-2-methylpyrimidine diphosphate + 2-(2-Carboxy-4-methylthiazol-5-yl)ethyl phosphate <=> Thiamin monophosphate + Diphosphate + CO2 (R10712, EC 2.5.1.3). Catalysed by thiamine-phosphate pyrophosphorylase: thiE (M4V62_00250), thiE (M4V62_30570).
(9) Thiamin monophosphate => Thiamin diphosphate. ATP + Thiamin monophosphate <=> ADP + Thiamin diphosphate (R00617, EC 2.7.4.16). Catalysed by thiamine-monophosphate kinase: M4V62_13565.

## Molybdenum cofactor biosynthesis, GTP => molybdenum cofactor (module M00880, partly present)
(1) GTP => (8S)-3',8-Cyclo-7,8-dihydroguanosine 5'-triphosphate. GTP + S-Adenosyl-L-methionine + Reduced acceptor <=> (8S)-3',8-Cyclo-7,8-dihydroguanosine 5'-triphosphate + 5'-Deoxyadenosine + L-Methionine + Acceptor (R09394, EC 4.1.99.22). Catalysed by GTP 3',8-cyclase: moaA (M4V62_32395).
(2) (8S)-3',8-Cyclo-7,8-dihydroguanosine 5'-triphosphate => Precursor Z. (8S)-3',8-Cyclo-7,8-dihydroguanosine 5'-triphosphate + H2O <=> Precursor Z + Diphosphate (R11372, EC 4.6.1.17). Catalysed by cyclic pyranopterin monophosphate synthase: moaC (M4V62_24615).
(3) Precursor Z => Molybdopterin. Precursor Z + 2 Thiocarboxy-[sulfur-carrier protein] <=> Molybdopterin + 2 Sulfur-carrier protein (R09395, EC 2.8.1.12). Catalysed by molybdopterin synthase catalytic subunit: M4V62_15620.
(4) Molybdopterin => Adenylated molybdopterin. Reaction R09726. No gene is listed for this step.
(5) Adenylated molybdopterin => Molybdoenzyme molybdenum cofactor. Adenylated molybdopterin + Molybdate <=> Molybdoenzyme molybdenum cofactor + AMP + H2O (R09735, EC 2.10.1.1). Catalysed by molybdopterin molybdotransferase: M4V62_21260, M4V62_24610.

## C1-unit interconversion, prokaryotes (module M00140, partly present)
(1) Tetrahydrofolate => 5,10-Methylenetetrahydrofolate. 5,10-Methylenetetrahydrofolate + Glycine + H2O <=> Tetrahydrofolate + L-Serine (R00945, EC 2.1.2.1). Catalysed by glycine hydroxymethyltransferase: M4V62_14180, M4V62_14895, M4V62_17620, M4V62_38240.
(2) 5,10-Methylenetetrahydrofolate <=> 5,10-Methenyltetrahydrofolate. 5,10-Methylenetetrahydrofolate + NADP+ <=> 5,10-Methenyltetrahydrofolate + NADPH (R01220, EC 1.5.1.5). Catalysed by methylenetetrahydrofolate dehydrogenase (NADP+) / methenyltetrahydrofolate cyclohydrolase: M4V62_17780, M4V62_39145.
(3) 5,10-Methenyltetrahydrofolate <=> 10-Formyltetrahydrofolate. 5,10-Methenyltetrahydrofolate + H2O <=> 10-Formyltetrahydrofolate + H+ (R01655, EC 3.5.4.9). Catalysed by methylenetetrahydrofolate dehydrogenase (NADP+) / methenyltetrahydrofolate cyclohydrolase: M4V62_17780, M4V62_39145.
(4) 10-Formyltetrahydrofolate => Tetrahydrofolate. Reaction R00943. No gene is listed for this step.

## Further reactions
(1R,6R)-6-Hydroxy-2-succinylcyclohexa-2,4-diene-1-carboxylate => 2-Succinylbenzoate. 2-Succinylbenzoate + H2O <=> (1R,6R)-6-Hydroxy-2-succinylcyclohexa-2,4-diene-1-carboxylate (R04031, EC 4.2.1.113). Catalysed by o-succinylbenzoate synthase: menC (M4V62_35540).
Malonyl-[acp] methyl ester => 3-Ketoglutaryl-[acp] methyl ester. Malonyl-[acp] methyl ester + Malonyl-[acyl-carrier protein] <=> 3-Ketoglutaryl-[acp] methyl ester + CO2 + Acyl-carrier protein (R10115, EC 2.3.1.179). Catalysed by 3-oxoacyl-[acyl-carrier-protein] synthase II: fabF (M4V62_28880), M4V62_39450, M4V62_41935.
3-Ketoglutaryl-[acp] methyl ester => 3-Hydroxyglutaryl-[acp] methyl ester. 3-Ketoglutaryl-[acp] methyl ester + NADPH + H+ <=> 3-Hydroxyglutaryl-[acp] methyl ester + NADP+ (R10116, EC 1.1.1.100). Catalysed by 3-oxoacyl-[acyl-carrier protein] reductase: M4V62_02160, M4V62_05375, M4V62_08220, M4V62_09875, M4V62_12635, M4V62_19280, M4V62_31915, M4V62_32300, fabG (M4V62_32440), fabG (M4V62_35415), fabG (M4V62_40535), M4V62_42335.
Glutaryl-[acp] methyl ester => 3-Ketopimeloyl-[acp] methyl ester. Glutaryl-[acp] methyl ester + Malonyl-[acyl-carrier protein] <=> 3-Ketopimeloyl-[acp] methyl ester + CO2 + Acyl-carrier protein (R10119, EC 2.3.1.179). Catalysed by 3-oxoacyl-[acyl-carrier-protein] synthase II: fabF, M4V62_39450, M4V62_41935.
3-Ketopimeloyl-[acp] methyl ester => 3-Hydroxypimeloyl-[acp] methyl ester. 3-Ketopimeloyl-[acp] methyl ester + NADPH + H+ <=> 3-Hydroxypimeloyl-[acp] methyl ester + NADP+ (R10120, EC 1.1.1.100). Catalysed by 3-oxoacyl-[acyl-carrier protein] reductase: M4V62_02160, M4V62_05375, M4V62_08220, M4V62_09875, M4V62_12635, M4V62_19280, M4V62_31915, M4V62_32300, fabG, M4V62_42335.
Demethylmenaquinol => Menaquinol. Demethylmenaquinol + S-Adenosyl-L-methionine <=> Menaquinol + S-Adenosyl-L-homocysteine (R09736, EC 2.1.1.163). Catalysed by demethylmenaquinone methyltransferase / 2-methoxy-6-polyprenyl-1,4-benzoquinol methylase: M4V62_18840.
4-Hydroxybenzoate + all-trans-Polyprenyl diphosphate => 4-Hydroxy-3-polyprenylbenzoate. all-trans-Polyprenyl diphosphate + 4-Hydroxybenzoate <=> 4-Hydroxy-3-polyprenylbenzoate + Diphosphate (R05000, EC 2.5.1.39). Catalysed by 4-hydroxybenzoate polyprenyltransferase: M4V62_19345.
4-Hydroxy-3-polyprenylbenzoate => 2-Polyprenylphenol. 2-Polyprenylphenol + CO2 <=> 4-Hydroxy-3-polyprenylbenzoate (R04985, EC 4.1.1.98). Catalysed by 4-hydroxy-3-polyprenylbenzoate decarboxylase: M4V62_19350; flavin prenyltransferase: M4V62_01090, M4V62_19340.
2-Methoxy-6-all-trans-polyprenyl-1,4-benzoquinol => 5-Methoxy-2-methyl-3-(all-trans-polyprenyl)benzene-1,4-diol. S-Adenosyl-L-methionine + 2-Methoxy-6-all-trans-polyprenyl-1,4-benzoquinol <=> S-Adenosyl-L-homocysteine + 5-Methoxy-2-methyl-3-(all-trans-polyprenyl)benzene-1,4-diol (R09737, EC 2.1.1.201). Catalysed by demethylmenaquinone methyltransferase / 2-methoxy-6-polyprenyl-1,4-benzoquinol methylase: M4V62_18840.
D-Fructose 6-phosphate => D-Mannose 6-phosphate. D-Mannose 6-phosphate <=> D-Fructose 6-phosphate (R00772, EC 5.3.1.8). Catalysed by mannose-6-phosphate isomerase: manA (M4V62_25540).
D-Mannose 1-phosphate => GDP-mannose. GTP + D-Mannose 1-phosphate <=> Diphosphate + GDP-mannose (R00885, EC 2.7.7.13). Catalysed by mannose-1-phosphate guanylyltransferase: M4V62_25470.
7,8-Dihydroneopterin => 6-(Hydroxymethyl)-7,8-dihydropterin. 7,8-Dihydroneopterin <=> Glycolaldehyde + 6-(Hydroxymethyl)-7,8-dihydropterin (R03504, EC 4.1.2.25). Catalysed by 7,8-dihydroneopterin aldolase/epimerase/oxygenase: folB (M4V62_19995).
6-(Hydroxymethyl)-7,8-dihydropterin => Dihydropteroate. 6-(Hydroxymethyl)-7,8-dihydropterin + 4-Aminobenzoate <=> Dihydropteroate + H2O (R03066, EC 2.5.1.15). Catalysed by dihydropteroate synthase: folP (M4V62_15950), folP (M4V62_19985).
6-Hydroxymethyl-7,8-dihydropterin diphosphate => Dihydropteroate. 6-Hydroxymethyl-7,8-dihydropterin diphosphate + 4-Aminobenzoate <=> Diphosphate + Dihydropteroate (R03067, EC 2.5.1.15). Catalysed by dihydropteroate synthase: folP.
Dihydropteroate => Dihydrofolate. ATP + Dihydropteroate + L-Glutamate <=> ADP + Orthophosphate + Dihydrofolate (R02237, EC 6.3.2.12, 6.3.2.17). Catalysed by dihydrofolate synthase / folylpolyglutamate synthase: M4V62_27735.
D-Glucose 1-phosphate => UDP-glucose. UTP + D-Glucose 1-phosphate <=> Diphosphate + UDP-glucose (R00289, EC 2.7.7.9). Catalysed by UTP--glucose-1-phosphate uridylyltransferase: galU (M4V62_24605).
UDP-glucose => UDP-glucuronate. UDP-glucose + H2O + 2 NAD+ <=> UDP-glucuronate + 2 NADH + 2 H+ (R00286, EC 1.1.1.22). Catalysed by UDPglucose 6-dehydrogenase: M4V62_25400, M4V62_36105.
L-Gulonate => L-Gulono-1,4-lactone. L-Gulono-1,4-lactone + H2O <=> L-Gulonate (R02933, EC 3.1.1.17). Catalysed by gluconolactonase: M4V62_17525.
2-Oxo-3-hydroxy-4-phosphobutanoate <=> O-Phospho-4-hydroxy-L-threonine. O-Phospho-4-hydroxy-L-threonine + 2-Oxoglutarate <=> 2-Oxo-3-hydroxy-4-phosphobutanoate + L-Glutamate (R05085, EC 2.6.1.52). Catalysed by phosphoserine aminotransferase: serC (M4V62_23865).
Pyridoxine phosphate => Pyridoxal phosphate. Pyridoxine phosphate + Oxygen <=> Hydrogen peroxide + Pyridoxal phosphate (R00278, EC 1.4.3.5). Catalysed by pyridoxamine 5'-phosphate oxidase: pdxH (M4V62_23935), M4V62_24145.
(2S)-2-Phospholactate => (2S)-Lactyl-2-diphospho-5'-guanosine. (2S)-2-Phospholactate + GTP <=> (2S)-Lactyl-2-diphospho-5'-guanosine + Diphosphate (R09397, EC 2.7.7.68). Catalysed by 2-phospho-L-lactate/phosphoenolpyruvate guanylyltransferase: cofC (M4V62_13595).
(2S)-Lactyl-2-diphospho-5'-guanosine + 7,8-Didemethyl-8-hydroxy-5-deazariboflavin => Coenzyme F420-0. 7,8-Didemethyl-8-hydroxy-5-deazariboflavin + (2S)-Lactyl-2-diphospho-5'-guanosine <=> Coenzyme F420-0 + GMP (R09398, EC 2.7.8.28). Catalysed by LPPG:FO 2-phospho-L-lactate transferase: cofD (M4V62_25485).
(2R)-O-Phospho-3-sulfolactate => (2R)-3-Sulfolactate. (2R)-O-Phospho-3-sulfolactate + H2O <=> (2R)-3-Sulfolactate + Orthophosphate (R05789, EC 3.1.3.71). Catalysed by 2-phosphosulfolactate phosphatase: M4V62_41735.
3-Aminopropanal => beta-Alanine. 3-Aminopropanal + NAD+ + H2O <=> beta-Alanine + NADH + H+ (R00904, EC 1.2.1.3). Catalysed by aldehyde dehydrogenase (NAD+): M4V62_17155, M4V62_20090, M4V62_29245, M4V62_33220, M4V62_36135, M4V62_40005.
8-Amino-7-(carboxyamino)nonanoate => Dethiobiotin. 8-Amino-7-(carboxyamino)nonanoate + ATP <=> Dethiobiotin + ADP + Orthophosphate (R12934, EC 6.3.3.3). Catalysed by dethiobiotin synthetase: bioD.
Fe-coproporphyrin III => Heme. Fe-coproporphyrin III + 2 S-Adenosyl-L-methionine <=> Heme + 2 CO2 + 2 5'-Deoxyadenosine + 2 L-Methionine (R12002, EC 1.3.98.6). Catalysed by AdoMet-dependent heme synthase: M4V62_16480.
L-Glutamate => gamma-L-Glutamyl-L-cysteine. ATP + L-Glutamate + L-Cysteine <=> ADP + Orthophosphate + gamma-L-Glutamyl-L-cysteine (R00894, EC 6.3.2.2). Catalysed by glutamate---cysteine ligase: egtA (M4V62_05415).
D-Ribose 5-phosphate + D-Glyceraldehyde 3-phosphate + L-Glutamine => Pyridoxal phosphate. D-Ribose 5-phosphate + D-Glyceraldehyde 3-phosphate + L-Glutamine <=> Pyridoxal phosphate + L-Glutamate + 3 H2O + Orthophosphate (R10089, EC 4.3.3.6). Catalysed by pyridoxal 5'-phosphate synthase pdxS subunit: pdxS (M4V62_34485); pyridoxal 5'-phosphate synthase pdxT subunit: pdxT (M4V62_34490).
7,8-Dihydroneopterin 3'-triphosphate => 7,8-Dihydroneopterin. 7,8-Dihydroneopterin 3'-triphosphate + 3 H2O <=> 7,8-Dihydroneopterin + 3 Orthophosphate (R04620, EC 3.1.3.1). Catalysed by alkaline phosphatase D: M4V62_29555, M4V62_30775, M4V62_35860, M4V62_43025.
Chorismate => 4-Amino-4-deoxychorismate. Chorismate + L-Glutamine <=> 4-Amino-4-deoxychorismate + L-Glutamate (R01716, EC 2.6.1.85). Catalysed by para-aminobenzoate synthetase component II: M4V62_21455; para-aminobenzoate synthetase component I: M4V62_34355; para-aminobenzoate synthetase: pabB (M4V62_06620).
Phylloquinone => Phylloquinol. Phylloquinone + NADH + H+ <=> Phylloquinol + NAD+ (R03816, EC 1.6.5.2). Catalysed by NAD(P)H dehydrogenase (quinone): M4V62_02520, M4V62_38425; NAD(P)H dehydrogenase (quinone): M4V62_05850; NAD(P)H dehydrogenase (quinone): M4V62_18625.
Heme => Heme O. Heme + H2O + trans,trans-Farnesyl diphosphate <=> Heme O + Diphosphate (R07411, EC 2.5.1.141). Catalysed by heme o synthase: M4V62_31735.
Heme O => Heme A. Heme O + H2O + 2 Acceptor <=> Heme A + 2 Reduced acceptor (R07412, EC 1.17.99.9). Catalysed by heme a synthase: M4V62_31750.
GTP => 7,8-Dihydroneopterin 3'-triphosphate. GTP + H2O <=> 7,8-Dihydroneopterin 3'-triphosphate + Formate (R00424, EC 3.5.4.16). Catalysed by GTP cyclohydrolase IA: folE (M4V62_20010).
4-Methyl-5-(2-phosphooxyethyl)thiazole + 4-Amino-5-hydroxymethyl-2-methylpyrimidine diphosphate => Thiamin monophosphate. 4-Amino-5-hydroxymethyl-2-methylpyrimidine diphosphate + 4-Methyl-5-(2-phosphooxyethyl)thiazole <=> Diphosphate + Thiamin monophosphate (R03223, EC 2.5.1.3). Catalysed by thiamine-phosphate pyrophosphorylase: thiE.
Menaquinone => Menaquinol. Menaquinone + H+ + NADH <=> Menaquinol + NAD+ (R02964, EC 1.6.5.2). Catalysed by NAD(P)H dehydrogenase (quinone): M4V62_02520, M4V62_38425; NAD(P)H dehydrogenase (quinone): M4V62_05850; NAD(P)H dehydrogenase (quinone): M4V62_18625.
NAD+ => NADP+. ATP + NAD+ <=> ADP + NADP+ (R00104, EC 2.7.1.23). Catalysed by NAD+ kinase: M4V62_32640.
Tetrahydrofolate <=> THF-L-glutamate. ATP + Tetrahydrofolate + L-Glutamate <=> ADP + Orthophosphate + THF-L-glutamate (R00942, EC 6.3.2.17). Catalysed by dihydrofolate synthase / folylpolyglutamate synthase: M4V62_27735.
Thiamine => 5-(2-Hydroxyethyl)-4-methylthiazole + 4-Amino-5-hydroxymethyl-2-methylpyrimidine. Thiamine + H2O <=> 4-Amino-5-hydroxymethyl-2-methylpyrimidine + 5-(2-Hydroxyethyl)-4-methylthiazole + H+ (R02133, EC 3.5.99.2). Catalysed by thiaminase (transcriptional activator TenA): tenA (M4V62_00260).
4-Amino-5-hydroxymethyl-2-methylpyrimidine => 4-Amino-2-methyl-5-(phosphooxymethyl)pyrimidine. ATP + 4-Amino-5-hydroxymethyl-2-methylpyrimidine <=> ADP + 4-Amino-2-methyl-5-(phosphooxymethyl)pyrimidine (R03471, EC 2.7.1.49). Catalysed by hydroxymethylpyrimidine/phosphomethylpyrimidine kinase: thiD.
5-(2-Hydroxyethyl)-4-methylthiazole => 4-Methyl-5-(2-phosphooxyethyl)thiazole. ATP + 5-(2-Hydroxyethyl)-4-methylthiazole <=> ADP + 4-Methyl-5-(2-phosphooxyethyl)thiazole (R04448, EC 2.7.1.50). Catalysed by hydroxyethylthiazole kinase: thiM (M4V62_00245).
Enzyme N6-(dihydrolipoyl)lysine <=> Enzyme N6-(lipoyl)lysine. Enzyme N6-(dihydrolipoyl)lysine + NAD+ <=> Enzyme N6-(lipoyl)lysine + NADH + H+ (R07618, EC 1.8.1.4). Catalysed by dihydrolipoyl dehydrogenase: lpdA (M4V62_03855), lpdA (M4V62_30170).
L-Methionine => S-Adenosyl-L-methionine. Orthophosphate + Diphosphate + S-Adenosyl-L-methionine <=> ATP + L-Methionine + H2O (R00177, EC 2.5.1.6). Catalysed by S-adenosylmethionine synthetase: metK (M4V62_34715), metK (M4V62_43350).
Nicotinamide => Nicotinate. Nicotinamide + H2O <=> Nicotinate + Ammonia (R01268, EC 3.5.1.19). Catalysed by nicotinamidase/pyrazinamidase: M4V62_26250.
Nicotinate => Nicotinate D-ribonucleotide. Nicotinate D-ribonucleotide + Diphosphate + ADP + Orthophosphate <=> Nicotinate + 5-Phospho-alpha-D-ribose 1-diphosphate + ATP + H2O + H+ (R01724, EC 6.3.4.21). Catalysed by nicotinate phosphoribosyltransferase: M4V62_26255.
Cob(I)alamin => Cobamide coenzyme. ATP + Cob(I)alamin <=> Triphosphate + Cobamide coenzyme (R01492, EC 2.5.1.17). Catalysed by cob(I)alamin adenosyltransferase: M4V62_14815; cob(I)alamin adenosyltransferase: cobO.
3-(4-Hydroxyphenyl)pyruvate => Homogentisate. 3-(4-Hydroxyphenyl)pyruvate + Oxygen <=> Homogentisate + CO2 (R02521, EC 1.13.11.27). Catalysed by 4-hydroxyphenylpyruvate dioxygenase: hppD (M4V62_26195).
L-Cysteine => [Enzyme]-S-sulfanylcysteine. [Enzyme]-cysteine + L-Cysteine <=> [Enzyme]-S-sulfanylcysteine + L-Alanine (R07460, EC 2.8.1.7). Catalysed by cysteine desulfurase: M4V62_14070, M4V62_30295.
Octanoic acid => [Lipoyl-carrier protein E2]-N6-octanoyl-L-lysine. ATP + Octanoic acid + Lipoyl-carrier protein E2 <=> [Lipoyl-carrier protein E2]-N6-octanoyl-L-lysine + AMP + Diphosphate (R12429, EC 6.3.1.20). Catalysed by lipoate---protein ligase: M4V62_09305.
THF-polyglutamate <=> THF-polyglutamate. ATP + THF-polyglutamate(n) + L-Glutamate <=> ADP + Orthophosphate + THF-polyglutamate(n+1) (R04241, EC 6.3.2.17). Catalysed by dihydrofolate synthase / folylpolyglutamate synthase: M4V62_27735.

## Other genes on the map
folK (M4V62_20000): 2-amino-4-hydroxy-6-hydroxymethyldihydropteridine diphosphokinase [K00950; EC 2.7.6.3]

## Modules complete in this genome
Riboflavin biosynthesis, plants and bacteria, GTP => riboflavin/FMN/FAD (M00125)
Adenine ribonucleotide biosynthesis, IMP => ADP,ATP (M00049)
Pyrimidine ribonucleotide biosynthesis, UMP => UDP/UTP,CDP/CTP (M00052)
NAD biosynthesis, aspartate => quinolinate => NAD (M00115)
Pantothenate biosynthesis, valine/L-aspartate => pantothenate (M00119)
Coenzyme A biosynthesis, pantothenate => CoA (M00120)
Cobalamin biosynthesis, cobyrinate a,c-diamide => cobalamin (M00122)
Biotin biosynthesis, pimeloyl-ACP/CoA => biotin (M00123)
Siroheme biosynthesis, glutamyl-tRNA => siroheme (M00846)
Lipoic acid biosynthesis, plants and bacteria, octanoyl-ACP => dihydrolipoyl-E2/H (M00881)
Heme biosynthesis, bacteria, glutamyl-tRNA => coproporphyrin III => heme (M00926)
Pyridoxal phosphate biosynthesis, R5P + glyceraldehyde-3P + glutamine => pyridoxal-P (M00916)
Menaquinone biosynthesis, futalosine pathway (M00930)
